A KEGG organism pathway
Organism: Streptococcus suis SC070731 (serotype 2) (Prokaryotes > Bacteria > Bacilli > Streptococcus)
Genes are placed on KEGG's reference pathway by orthology. The organism may not use every step.

[Reaction sequence 1 (genes listed for only part of it)]
1. D-Glucose 1-phosphate => UDP-glucose. UTP + D-Glucose 1-phosphate <=> Diphosphate + UDP-glucose (R00289, EC 2.7.7.9). Catalysed by UTP--glucose-1-phosphate uridylyltransferase: NJAUSS_1882.
2. UDP-glucose => Amylose. Reaction R00292. No gene is listed for this step.
3. From the substrate of step 1: D-Glucose 1-phosphate => ADP-glucose. ATP + D-Glucose 1-phosphate <=> Diphosphate + ADP-glucose (R00948, EC 2.7.7.27). Catalysed by glucose-1-phosphate adenylyltransferase: NJAUSS_0951, NJAUSS_0952.
4. ADP-glucose => Amylose. ADP-glucose + Amylose <=> ADP + Amylose (R02421, EC 2.4.1.21). Catalysed by starch synthase: NJAUSS_0953.
5. Amylose <=> Starch (R02110, EC 2.4.1.18). Catalysed by 1,4-alpha-glucan branching enzyme: NJAUSS_0954.

[Reaction sequence 2]
1. Starch => D-Glucose 1-phosphate. Starch + Orthophosphate <=> Amylose + D-Glucose 1-phosphate (R02111, EC 2.4.1.1). Catalysed by glycogen phosphorylase: NJAUSS_0366, NJAUSS_1338; 4-alpha-glucanotransferase: NJAUSS_0365, NJAUSS_1955; pullulanase: NJAUSS_1961.
2. D-Glucose 1-phosphate <=> D-Glucose 6-phosphate (R08639, EC 5.4.2.2). Catalysed by phosphoglucomutase: NJAUSS_0742.

[Further reactions]
D-Glucose => D-Glucose 6-phosphate. ATP + D-Glucose <=> ADP + D-Glucose 6-phosphate (R00299, EC 2.7.1.2). Catalysed by glucokinase: NJAUSS_0871.
D-Glucose 6-phosphate <=> D-Fructose 6-phosphate (R00771, EC 5.3.1.9). Catalysed by glucose-6-phosphate isomerase: NJAUSS_1890.
alpha,alpha'-Trehalose 6-phosphate => D-Glucose + D-Glucose 6-phosphate. H2O + alpha,alpha'-Trehalose 6-phosphate <=> D-Glucose + D-Glucose 6-phosphate (R00837, EC 3.2.1.93). Catalysed by trehalose-6-phosphate hydrolase: NJAUSS_0230.
alpha,alpha-Trehalose => alpha,alpha'-Trehalose 6-phosphate. alpha,alpha-Trehalose + Protein N(pi)-phospho-L-histidine <=> alpha,alpha'-Trehalose 6-phosphate + Protein histidine (R02780, EC 2.7.1.201). Catalysed by trehalose PTS system EIIBC or EIIBCA component: NJAUSS_0231.
Cellobiose => D-Glucose. Cellobiose + H2O <=> 2 D-Glucose (R00306, EC 3.2.1.21). Catalysed by beta-glucosidase: NJAUSS_1968, NJAUSS_1970.
Cellobiose => 6-Phospho-beta-D-glucosyl-(1,4)-D-glucose. Protein N(pi)-phospho-L-histidine + Cellobiose <=> Protein histidine + 6-Phospho-beta-D-glucosyl-(1,4)-D-glucose (R11172, EC 2.7.1.205). Catalysed by cellobiose PTS system EIIA component: NJAUSS_0763, NJAUSS_1911; cellobiose PTS system EIIB component: NJAUSS_0764, NJAUSS_1912; cellobiose PTS system EIIC component: NJAUSS_0765, NJAUSS_0214, NJAUSS_1909.
6-Phospho-beta-D-glucosyl-(1,4)-D-glucose => D-Glucose 6-phosphate + D-Glucose. 6-Phospho-beta-D-glucosyl-(1,4)-D-glucose + H2O <=> D-Glucose + D-Glucose 6-phosphate (R00839, EC 3.2.1.86). Catalysed by 6-phospho-beta-glucosidase: NJAUSS_1916; 6-phospho-beta-glucosidase: NJAUSS_0192, NJAUSS_1379.
Cellodextrin => Cellobiose + D-Glucose. Cellodextrin + (n-2) H2O <=> (n-2) D-Glucose + Cellobiose (R02887, EC 3.2.1.21). Catalysed by beta-glucosidase: NJAUSS_1968, NJAUSS_1970.
Maltose => Maltose 6'-phosphate. Protein N(pi)-phospho-L-histidine + Maltose <=> Protein histidine + Maltose 6'-phosphate (R04111, EC 2.7.1.208). Catalysed by maltose PTS system EIICB or EIICBA component: NJAUSS_0369.
Maltose 6'-phosphate => Maltose. Maltose 6'-phosphate + H2O <=> Maltose + Orthophosphate (R10486, EC 3.1.3.90). Catalysed by maltose 6'-phosphate phosphatase: NJAUSS_0368.
Maltose => D-Glucose + Amylose. Amylose + n D-Glucose <=> n Maltose (R05196, EC 2.4.1.25). Catalysed by 4-alpha-glucanotransferase: NJAUSS_0365, NJAUSS_1955.
Sucrose => D-Glucose + D-Fructose. Sucrose + H2O <=> D-Fructose + D-Glucose (R00801, EC 3.2.1.26). Catalysed by beta-fructofuranosidase: NJAUSS_1231, NJAUSS_1678.
D-Fructose => D-Fructose 6-phosphate. ATP + D-Fructose <=> ADP + D-Fructose 6-phosphate (R00760, EC 2.7.1.4). Catalysed by fructokinase: NJAUSS_1675.
Sucrose <=> D-Fructose + D-Glucose 1-phosphate. Sucrose + Orthophosphate <=> D-Fructose + D-Glucose 1-phosphate (R00803, EC 2.4.1.7). Catalysed by sucrose phosphorylase: NJAUSS_1436.
Sucrose => Sucrose 6-phosphate. Sucrose + Protein N(pi)-phospho-L-histidine <=> Sucrose 6-phosphate + Protein histidine (R00811, EC 2.7.1.211). Catalysed by sucrose PTS system EIIBCA or EIIBC component: NJAUSS_1779, NJAUSS_1676.
Sucrose 6-phosphate => D-Fructose + D-Glucose 6-phosphate. Sucrose 6-phosphate + H2O <=> D-Fructose + D-Glucose 6-phosphate (R03921, EC 3.2.1.26). Catalysed by beta-fructofuranosidase: NJAUSS_1231, NJAUSS_1678.
beta-D-Glucoside => D-Glucose. beta-D-Glucoside + H2O <=> D-Glucose + ROH (R03527, EC 3.2.1.21). Catalysed by beta-glucosidase: NJAUSS_1968, NJAUSS_1970.

This pathway is Starch and sucrose metabolism - Streptococcus suis SC070731 (serotype 2).
KEGG pathway ssus00500
Class: Metabolism > Carbohydrate metabolism

[Modules complete in this genome]
Glycogen degradation, glycogen => glucose-6P (M00855)
Glycogen biosynthesis, glucose-1P => glycogen/starch (M00854)
